Fatty acid degradation - Bacillus anthracis HYU01
KEGG pathway banh00071
Organism: Bacillus anthracis HYU01 (Prokaryotes > Bacteria > Bacilli > Bacillus)
The steps and any description are KEGG's general ones. This genome's genes are matched to them by orthology.
Class: Metabolism > Lipid metabolism

beta-Oxidation (module M00087, partly present):
1. Palmitoyl-CoA => trans-Hexadec-2-enoyl-CoA. Reaction R01279. No gene is listed for this step.
2. trans-Hexadec-2-enoyl-CoA <=> (S)-3-Hydroxyhexadecanoyl-CoA. (S)-3-Hydroxyhexadecanoyl-CoA <=> trans-Hexadec-2-enoyl-CoA + H2O (R04738, EC 4.2.1.17). Catalysed by enoyl-CoA hydratase: HYU01_23205.
3. (S)-3-Hydroxyhexadecanoyl-CoA <=> 3-Oxopalmitoyl-CoA. (S)-3-Hydroxyhexadecanoyl-CoA + NAD+ <=> 3-Oxopalmitoyl-CoA + NADH + H+ (R04737, EC 1.1.1.35). Catalysed by 3-hydroxyacyl-CoA dehydrogenase: HYU01_25670.
4. 3-Oxopalmitoyl-CoA <=> Tetradecanoyl-CoA + Acetyl-CoA. Tetradecanoyl-CoA + Acetyl-CoA <=> CoA + 3-Oxopalmitoyl-CoA (R03991, EC 2.3.1.16). Catalysed by acetyl-CoA acyltransferase: HYU01_25665.
5. Tetradecanoyl-CoA => trans-Tetradec-2-enoyl-CoA. Reaction R03990. No gene is listed for this step.
6. trans-Tetradec-2-enoyl-CoA <=> (S)-3-Hydroxytetradecanoyl-CoA. (S)-3-Hydroxytetradecanoyl-CoA <=> trans-Tetradec-2-enoyl-CoA + H2O (R04740, EC 4.2.1.17). Catalysed by enoyl-CoA hydratase: HYU01_23205.
7. (S)-3-Hydroxytetradecanoyl-CoA <=> 3-Oxotetradecanoyl-CoA. (S)-3-Hydroxytetradecanoyl-CoA + NAD+ <=> 3-Oxotetradecanoyl-CoA + NADH (R04739, EC 1.1.1.35). Catalysed by 3-hydroxyacyl-CoA dehydrogenase: HYU01_25670.
8. 3-Oxotetradecanoyl-CoA <=> Lauroyl-CoA + Acetyl-CoA. Lauroyl-CoA + Acetyl-CoA <=> CoA + 3-Oxotetradecanoyl-CoA (R03858, EC 2.3.1.16). Catalysed by acetyl-CoA acyltransferase: HYU01_25665.
9. Lauroyl-CoA => 2-trans-Dodecenoyl-CoA. Reaction R03857. No gene is listed for this step.
10. 2-trans-Dodecenoyl-CoA <=> (S)-3-Hydroxydodecanoyl-CoA. (S)-3-Hydroxydodecanoyl-CoA <=> 2-trans-Dodecenoyl-CoA + H2O (R04170, EC 4.2.1.17). Catalysed by enoyl-CoA hydratase: HYU01_23205.
11. (S)-3-Hydroxydodecanoyl-CoA <=> 3-Oxododecanoyl-CoA. (S)-3-Hydroxydodecanoyl-CoA + NAD+ <=> 3-Oxododecanoyl-CoA + NADH + H+ (R04741, EC 1.1.1.35). Catalysed by 3-hydroxyacyl-CoA dehydrogenase: HYU01_25670.
12. 3-Oxododecanoyl-CoA <=> Decanoyl-CoA + Acetyl-CoA. Decanoyl-CoA + Acetyl-CoA <=> CoA + 3-Oxododecanoyl-CoA (R04742, EC 2.3.1.16). Catalysed by acetyl-CoA acyltransferase: HYU01_25665.
13. Decanoyl-CoA => trans-Dec-2-enoyl-CoA. Reaction R04754. No gene is listed for this step.
14. trans-Dec-2-enoyl-CoA <=> (S)-Hydroxydecanoyl-CoA. (S)-Hydroxydecanoyl-CoA <=> trans-Dec-2-enoyl-CoA + H2O (R04744, EC 4.2.1.17). Catalysed by enoyl-CoA hydratase: HYU01_23205.
15. (S)-Hydroxydecanoyl-CoA <=> 3-Oxodecanoyl-CoA. (S)-Hydroxydecanoyl-CoA + NAD+ <=> 3-Oxodecanoyl-CoA + NADH + H+ (R04743, EC 1.1.1.35). Catalysed by 3-hydroxyacyl-CoA dehydrogenase: HYU01_25670.
16. 3-Oxodecanoyl-CoA <=> Octanoyl-CoA + Acetyl-CoA. Octanoyl-CoA + Acetyl-CoA <=> CoA + 3-Oxodecanoyl-CoA (R03778, EC 2.3.1.16). Catalysed by acetyl-CoA acyltransferase: HYU01_25665.
17. Octanoyl-CoA => trans-Oct-2-enoyl-CoA. Reaction R03777. No gene is listed for this step.
18. trans-Oct-2-enoyl-CoA <=> (S)-3-Hydroxyoctanoyl-CoA. (S)-3-Hydroxyoctanoyl-CoA <=> trans-Oct-2-enoyl-CoA + H2O (R04746, EC 4.2.1.17). Catalysed by enoyl-CoA hydratase: HYU01_23205.
19. (S)-3-Hydroxyoctanoyl-CoA <=> 3-Oxooctanoyl-CoA. (S)-3-Hydroxyoctanoyl-CoA + NAD+ <=> 3-Oxooctanoyl-CoA + NADH + H+ (R04745, EC 1.1.1.35). Catalysed by 3-hydroxyacyl-CoA dehydrogenase: HYU01_25670.
20. 3-Oxooctanoyl-CoA <=> Hexanoyl-CoA + Acetyl-CoA. Hexanoyl-CoA + Acetyl-CoA <=> CoA + 3-Oxooctanoyl-CoA (R04747, EC 2.3.1.16). Catalysed by acetyl-CoA acyltransferase: HYU01_25665.
21. Hexanoyl-CoA => trans-Hex-2-enoyl-CoA. Hexanoyl-CoA + FAD <=> trans-Hex-2-enoyl-CoA + FADH2 (R04751, EC 1.3.8.1). Catalysed by butyryl-CoA dehydrogenase: HYU01_27280.
22. trans-Hex-2-enoyl-CoA <=> (S)-Hydroxyhexanoyl-CoA. Reaction R04749. No gene is listed for this step.
23. (S)-Hydroxyhexanoyl-CoA <=> 3-Oxohexanoyl-CoA. (S)-Hydroxyhexanoyl-CoA + NAD+ <=> 3-Oxohexanoyl-CoA + NADH + H+ (R04748, EC 1.1.1.35). Catalysed by 3-hydroxyacyl-CoA dehydrogenase: HYU01_25670.
24. 3-Oxohexanoyl-CoA <=> Butanoyl-CoA + Acetyl-CoA. Acetyl-CoA + Butanoyl-CoA <=> CoA + 3-Oxohexanoyl-CoA (R01177, EC 2.3.1.16, 2.3.1.9). Catalysed by acetyl-CoA C-acetyltransferase: HYU01_27295, HYU01_20720, HYU01_18010; acetyl-CoA acyltransferase: HYU01_25665.
25. Butanoyl-CoA => Crotonoyl-CoA. Butanoyl-CoA + FAD <=> FADH2 + Crotonoyl-CoA (R01175, EC 1.3.8.1). Catalysed by butyryl-CoA dehydrogenase: HYU01_27280.
26. Crotonoyl-CoA <=> (S)-3-Hydroxybutanoyl-CoA. (S)-3-Hydroxybutanoyl-CoA <=> Crotonoyl-CoA + H2O (R03026, EC 4.2.1.17). Catalysed by enoyl-CoA hydratase: HYU01_23205.
27. (S)-3-Hydroxybutanoyl-CoA <=> Acetoacetyl-CoA. (S)-3-Hydroxybutanoyl-CoA + NAD+ <=> Acetoacetyl-CoA + NADH + H+ (R01975, EC 1.1.1.35). Catalysed by 3-hydroxyacyl-CoA dehydrogenase: HYU01_25670.
28. Acetoacetyl-CoA <=> Acetyl-CoA. 2 Acetyl-CoA <=> CoA + Acetoacetyl-CoA (R00238, EC 2.3.1.16, 2.3.1.9). Catalysed by acetyl-CoA C-acetyltransferase: HYU01_27295, HYU01_20720, HYU01_18010; acetyl-CoA acyltransferase: HYU01_25665.

Further reactions:
  Hexadecanoic acid <=> Palmitoyl-CoA. ATP + Hexadecanoic acid + CoA <=> AMP + Palmitoyl-CoA + Diphosphate (R01280, EC 6.2.1.3). Catalysed by long-chain-fatty-acid---CoA ligase: HYU01_05725, HYU01_23215.
  Primary alcohol <=> Aldehyde. Primary alcohol + NAD+ <=> Aldehyde + NADH + H+ (R00623, EC 1.1.1.1). Catalysed by alcohol dehydrogenase: HYU01_12840, HYU01_17450, HYU01_11080; S-(hydroxymethyl)glutathione dehydrogenase / alcohol dehydrogenase: HYU01_15435; acetaldehyde dehydrogenase / alcohol dehydrogenase: HYU01_22430; alcohol dehydrogenase, propanol-preferring: adhP (HYU01_11305).
  Aldehyde <=> Fatty acid. Aldehyde + NAD+ + H2O <=> Fatty acid + NADH + H+ (R00631, EC 1.2.1.3). Catalysed by aldehyde dehydrogenase (NAD+): HYU01_14035, HYU01_06610, HYU01_17660.
  Fatty acid => alpha-Hydroxy fatty acid. [Reduced NADPH---hemoprotein reductase] + Fatty acid + Oxygen <=> alpha-Hydroxy fatty acid + [Oxidized NADPH---hemoprotein reductase] + H2O (R04121, EC 1.14.14.1). Catalysed by cytochrome P450 / NADPH-cytochrome P450 reductase: HYU01_15855.

Modules complete in this genome:
  beta-Oxidation, acyl-CoA synthesis (M00086)
